One subsystem of Gut microbiome atlas model msp_1052, a genome-scale metabolic model of Bacteroidales bacterium 52 46 (metagenomic species pangenome msp_1052): 12 reactions.
The model file names no subsystems; reactions are grouped by the subsystem or pathway that their identifiers have in BiGG, VMH, KEGG or MetaCyc, so a group may be only a fragment of its pathway.

reaction | equation | compartment | EC | gene rule | PMID
2-Dehydro-3-deoxy-D-octonate-8-phosphate | H2O + Phosphoenolpyruvate + D-Arabinose5-phosphate => Phosphate + H+ + 3-Deoxy-D-manno-octulosonate8-phosphate | cytosol | 2.5.1.55, 4.1.2.16 | - | -
3-Deoxy-D-manno-octulosonate-8-phosphate 8-phosphohydrolase | H2O + 3-Deoxy-D-manno-octulosonate8-phosphate => Phosphate + H+ + KDO | cytosol | 3.1.3.45 | - | -
CTP:3-deoxy-D-manno-octulosonate cytidylyltransferase | CTP + KDO => PPi + CMP-KDO | cytosol | 2.7.7.38 | - | -
3-deoxy-D-manno-octulosonic acid transferase | CMP-KDO + Lipid IV(A) <=> CMP + KDO-lipid IV(A) | cytosol | 2.-.-.- | - | -
3-deoxy-D-manno-octulosonic acid transferase | CMP-KDO + KDO-lipid IV(A) <=> CMP + kdo2-lipid iva | cytosol | 2.-.-.- | - | -
Endotoxin Synthesis (lauroyl transferase) | kdo2-lipid iva + Dodecanoyl-ACP => Lauroyl-KDO2-lipid IV(A) + ACP | cytosol | 2.3.1.- | - | -
(R)-3-Hydroxytetradecanoly-[acyl-carrier-protein]:UDP-N-acetyl- | UDP-N-acetylglucosamine + HMA => UDP-3-O-(beta-hydroxymyristoyl)-N-acetylglucosamine + ACP | cytosol | 2.3.1.129 | - | -
UDP-3-O-acetylglucosamine deacetylase | H2O + UDP-3-O-(beta-hydroxymyristoyl)-N-acetylglucosamine => Acetate + UDP-3-O-(beta-hydroxymyristoyl)-D-glucosamine | cytosol | 3.5.1.- | - | -
UDP-3-O-(3-hydroxymyristoyl)glucosamine acyltransferase | UDP-3-O-(beta-hydroxymyristoyl)-D-glucosamine + HMA => H+ + UDP-2,3-bis(3-hydroxytetradecanoyl)glucosamine + ACP | cytosol | 2.3.1.- | - | -
UDP-2,3-bis(3-hydroxytetradecanoyl)glucosamine diphosphatase | H2O + UDP-2,3-bis(3-hydroxytetradecanoyl)glucosamine => UMP + Lipid X | cytosol | 3.6.1.- | - | -
UDP-2,3-bis(3-hydroxytetradecanoyl)-beta-D-glucosamine:2,3-bis-(3- | UDP-2,3-bis(3-hydroxytetradecanoyl)glucosamine + Lipid X <=> UDP + Lipid A disaccharide | cytosol | 2.4.1.182 | - | -
ATP:2,3,2',3'-tetrakis(3-hydroxytetradecanoyl)-D-glucosaminyl-beta- | ATP + Lipid A disaccharide => ADP + Lipid IV(A) | cytosol | 2.7.1.130 | - | -

Subsystem: Lipopolysaccharide biosynthesis